Tryptophan metabolism in Blautia nov ERR2230071
Subsystem of AGORA2 Blautia nov ERR2230071, a genome-scale metabolic model of Blautia nov ERR2230071, version 2.01. It holds 8 reactions and 7 genes.

- chorismate + L-glutamine => anthranilate + L-glutamate + proton + Pyruvate in the cytosol. anthranilate synthase (EC 4.1.3.27), encoded by ERR2230071.contigs.RAST.CDS.463 and ERR2230071.contigs.RAST.CDS.462.
- anthranilate + 5-Phospho-alpha-D-ribose 1-diphosphate => Diphosphate + N-(5-Phospho-D-ribosyl)anthranilate in the cytosol. anthranilate phosphoribosyltransferase (EC 2.4.2.18), encoded by ERR2230071.contigs.RAST.CDS.461.
- N-(5-Phospho-D-ribosyl)anthranilate <=> 1-(2-Carboxyphenylamino)-1-deoxy-D-ribulose 5-phosphate in the cytosol. phosphoribosylanthranilate isomerase (EC 5.3.1.24), encoded by ERR2230071.contigs.RAST.CDS.459.
- 1-(2-Carboxyphenylamino)-1-deoxy-D-ribulose 5-phosphate + proton => C-(3-Indolyl)-glycerol 3-phosphate + Carbon dioxide + Water in the cytosol. indole-3-glycerol-phosphate synthase (EC 4.1.1.48), encoded by ERR2230071.contigs.RAST.CDS.460.
- C-(3-Indolyl)-glycerol 3-phosphate + L-serine => Glyceraldehyde 3-phosphate + Water + L-tryptophan in the cytosol. tryptophan synthase (indoleglycerol phosphate) (EC 4.2.1.20), encoded by ERR2230071.contigs.RAST.CDS.458 and ERR2230071.contigs.RAST.CDS.457.
- C-(3-Indolyl)-glycerol 3-phosphate <=> Glyceraldehyde 3-phosphate + Indole in the cytosol. (1S,2R)-1-C-(indol-3-yl)glycerol 3-phosphate (EC 4.2.1.20), encoded by ERR2230071.contigs.RAST.CDS.458 and ERR2230071.contigs.RAST.CDS.457.
- Indole + L-serine => Water + L-tryptophan in the cytosol. tryptophan synthase (indole) (EC 4.2.1.122, 4.2.1.20), encoded by ERR2230071.contigs.RAST.CDS.458 and ERR2230071.contigs.RAST.CDS.457.
- chorismate + Ammonium => anthranilate + Water + proton + Pyruvate in the cytosol. anthranilate synthase 2 (EC 4.1.3.27), encoded by ERR2230071.contigs.RAST.CDS.463 and ERR2230071.contigs.RAST.CDS.462.